A KEGG organism pathway
Organism: Variovorax sp. PAMC28562 (Prokaryotes > Bacteria > Betaproteobacteria > Variovorax)
Derived from the reference map by orthology, which does not show that the pathway is active here.

Reactions
D-Glucose 1-phosphate => dTDP-glucose. dTTP + D-Glucose 1-phosphate <=> Diphosphate + dTDP-glucose (R02328, EC 2.7.7.24). Catalysed by glucose-1-phosphate thymidylyltransferase: rfbA (H7F36_08355).
dTDP-glucose => dTDP-4-oxo-6-deoxy-D-glucose. dTDP-glucose <=> dTDP-4-oxo-6-deoxy-D-glucose + H2O (R06513, EC 4.2.1.46). Catalysed by dTDP-glucose 4,6-dehydratase: rfbB (H7F36_08345).

The pathway described above: Acarbose and validamycin biosynthesis - Variovorax sp. PAMC28562
KEGG pathway vax00525
Class: Metabolism > Biosynthesis of other secondary metabolites
